One subsystem of HepG2_ecModel_protConstrained (SysBioChalmers/EnzymeConstrained_humanModels), a genome-scale metabolic model of an organism or community that the file does not name: 15144 reactions and 1271 genes (part 54 of 68).
The model file names no subsystems; reactions are grouped by the subsystem or pathway that their identifiers have in BiGG, VMH, KEGG or MetaCyc, so a group may be only a fragment of its pathway.

reaction | equation | compartment | EC | gene rule | PMID
(No1) | 6.13196e-06 prot_P43353 [extracellular] + pmet_HMR_6766 [cytosol] → H+ [cytosol] + homovanillate [cytosol] + NADH [cytosol] | several | - | - | -
(No1) | 7.15922e-06 prot_P43353 [extracellular] + pmet_HMR_6767 [cytosol] → H+ [cytosol] + homovanillate [cytosol] + NADPH [cytosol] | several | - | - | -
(No1) | 6.13196e-06 prot_P43353 [extracellular] + pmet_HMR_6790 [cytosol] → 4-hydroxyphenylacetate [cytosol] + H+ [cytosol] + NADH [cytosol] | several | - | - | -
(No1) | 7.15922e-06 prot_P43353 [extracellular] + pmet_HMR_6791 [cytosol] → 4-hydroxyphenylacetate [cytosol] + H+ [cytosol] + NADPH [cytosol] | several | - | - | -
(No1) | 6.13196e-06 prot_P43353 [extracellular] + pmet_HMR_8775 [cytosol] → glycolate [cytosol] + H+ [cytosol] + NADH [cytosol] | several | - | - | -
(No1) | 6.13196e-06 prot_P43353 [extracellular] + pmet_HMR_7035 [cytosol] → H+ [cytosol] + NADH [cytosol] + trichloroacetate [cytosol] | several | - | - | -
(reversible) (No1) | 6.13196e-06 prot_P43353 [extracellular] + pmet_HMR_4841_REV [cytosol] → H+ [cytosol] + NADH [cytosol] + ribose [cytosol] | several | - | - | -
(reversible) (No1) | 7.15922e-06 prot_P43353 [extracellular] + pmet_HMR_4686_REV [cytosol] → H+ [cytosol] + NADPH [cytosol] + phenylacetate [cytosol] | several | - | - | -
(reversible) (No1) | 7.15922e-06 prot_P43353 [extracellular] + pmet_HMR_4687_REV [mitochondria] → H+ [mitochondria] + NADPH [mitochondria] + phenylacetate [mitochondria] | several | - | - | -
draw_prot_P43378 | 68.0193 prot_pool [peroxisome] → prot_P43378 [extracellular] | several | - | PTPN9 | -
(No49) | pmet_HMR_7618 [cytosol] + 1.07666e-06 prot_P43378 [extracellular] → L-tyrosine [cytosol] + Pi [cytosol] | several | - | - | -
draw_prot_P45983 | 48.2952 prot_pool [peroxisome] → prot_P45983 [extracellular] | several | - | MAPK8 | -
(No81) | pmet_HMR_9577 [cytosol] + 0.000283447 prot_P45983 [extracellular] → ADP [cytosol] + phosphoprotein [cytosol] | several | - | - | -
draw_prot_P45984 | 48.1387 prot_pool [peroxisome] → prot_P45984 [extracellular] | several | - | MAPK9 | -
(No13) | pmet_HMR_9577 [cytosol] + 0.000283447 prot_P45984 [extracellular] → ADP [cytosol] + phosphoprotein [cytosol] | several | - | - | -
draw_prot_P46020 | 137.311 prot_pool [peroxisome] → prot_P46020 [extracellular] | several | - | PHKA1 | -
(No2) | pmet_HMR_9488 [cytosol] + 1.14548e-05 prot_P46020 [extracellular] → [phosphorylase A] [cytosol] + 4 ADP [cytosol] | several | - | - | -
draw_prot_P48029 | 70.5221 prot_pool [peroxisome] → prot_P48029 [extracellular] | several | - | SLC6A8 | -
(No3) | pmet_HMR_1659 [cytosol] + 1.07666e-06 prot_P48029 [extracellular] → ADP [cytosol] + choloyl-CoA [peroxisome] + Pi [cytosol] | several | - | - | -
(No3) | 1.07666e-06 prot_P48029 [extracellular] + pmet_HMR_3008 [cytosol] → ADP [cytosol] + Pi [cytosol] + propanoyl-CoA [peroxisome] | several | - | - | -
(No3) | 1.07666e-06 prot_P48029 [extracellular] + pmet_HMR_3011 [cytosol] → ADP [cytosol] + palmitoyl-CoA [peroxisome] + Pi [cytosol] | several | - | - | -
(No3) | 1.07666e-06 prot_P48029 [extracellular] + pmet_HMR_3013 [cytosol] → ADP [cytosol] + linoleoyl-CoA [peroxisome] + Pi [cytosol] | several | - | - | -
(No3) | 1.07666e-06 prot_P48029 [extracellular] + pmet_HMR_3014 [cytosol] → ADP [cytosol] + arachidonyl-CoA [peroxisome] + Pi [cytosol] | several | - | - | -
(No3) | 1.07666e-06 prot_P48029 [extracellular] + pmet_HMR_3017 [cytosol] → (13Z)-eicosenoyl-CoA [peroxisome] + ADP [cytosol] + Pi [cytosol] | several | - | - | -
draw_prot_P48060 | 30.3656 prot_pool [peroxisome] → prot_P48060 [extracellular] | several | - | GLIPR1 | -
(No5) | pmet_HMR_0025 [nucleus] + 5.96474e-06 prot_P48060 [extracellular] → activation-ppara [cytosol] | several | - | - | -
draw_prot_P48201 | 14.693 prot_pool [peroxisome] → prot_P48201 [extracellular] | several | - | ATP5G3 | -
(No93) | pmet_HMR_6916 [mitochondria] + 1.16713e-06 prot_P48201 [extracellular] → ATP [mitochondria] + 4 H+ [mitochondria] + H2O [mitochondria] | several | - | - | -
draw_prot_P48454 | 58.1288 prot_pool [peroxisome] → prot_P48454 [extracellular] | several | - | PPP3CC | -
(No25) | pmet_HMR_9578 [cytosol] + 1.63399e-06 prot_P48454 [extracellular] → [protein] [cytosol] + Pi [cytosol] | several | - | - | -
draw_prot_P48651 | 55.527 prot_pool [peroxisome] → prot_P48651 [extracellular] | several | - | PTDSS1 | -
draw_prot_P48775 | 47.8709 prot_pool [peroxisome] → prot_P48775 [extracellular] | several | - | TDO2 | -
(No2) | pmet_HMR_4214 [cytosol] + 7.84683e-06 prot_P48775 [extracellular] → L-formylkynurenine [cytosol] | several | - | - | -
draw_prot_P49336 | 53.2833 prot_pool [peroxisome] → prot_P49336 [extracellular] | several | - | CDK8 | -
(No135) | pmet_HMR_9577 [cytosol] + 0.000992063 prot_P49336 [extracellular] → ADP [cytosol] + phosphoprotein [cytosol] | several | - | - | -
draw_prot_P49448 | 61.4334 prot_pool [peroxisome] → prot_P49448 [extracellular] | several | - | GLUD2 | -
(No2) | pmet_HMR_3802 [mitochondria] + 2.13675e-06 prot_P49448 [extracellular] → glutamate [mitochondria] + H2O [mitochondria] + NAD+ [mitochondria] | several | - | - | -
(No2) | 7.16846e-07 prot_P49448 [extracellular] + pmet_HMR_3804 [mitochondria] → glutamate [mitochondria] + H2O [mitochondria] + NADP+ [mitochondria] | several | - | - | -
(reversible) (No2) | 3.34672e-06 prot_P49448 [extracellular] + pmet_HMR_3802_REV [mitochondria] → AKG [mitochondria] + H+ [mitochondria] + NADH [mitochondria] + NH3 [mitochondria] | several | - | - | -
(reversible) (No2) | 6.9514e-07 prot_P49448 [extracellular] + pmet_HMR_3804_REV [mitochondria] → AKG [mitochondria] + H+ [mitochondria] + NADPH [mitochondria] + NH3 [mitochondria] | several | - | - | -
draw_prot_P49589 | 85.4724 prot_pool [peroxisome] → prot_P49589 [extracellular] | several | - | CARS | -
(No1) | pmet_HMR_5135 [cytosol] + 1.95618e-06 prot_P49589 [extracellular] → AMP [cytosol] + L-cysteinyl-tRNA(cys) [cytosol] + PPi [cytosol] | several | - | - | -
draw_prot_P49619 | 89.1232 prot_pool [peroxisome] → prot_P49619 [extracellular] | several | - | DGKG | -
(No1) | pmet_HMR_0604 [cytosol] + 1.20773e-05 prot_P49619 [extracellular] → ADP [cytosol] + phosphatidate-LD-TAG pool [cytosol] | several | - | - | -
draw_prot_P49641 | 130.538 prot_pool [peroxisome] → prot_P49641 [extracellular] | several | - | MAN2A2 | -
(No2) | pmet_HMR_7324 [Golgi apparatus] + 5.94813e-05 prot_P49641 [extracellular] → 2 mannose [Golgi apparatus] + nm2masn [Golgi apparatus] | several | - | - | -
draw_prot_P49674 | 47.3147 prot_pool [peroxisome] → prot_P49674 [extracellular] | several | - | CSNK1E | -
(No268) | pmet_HMR_9577 [cytosol] + 1.73611 prot_P49674 [extracellular] → ADP [cytosol] + phosphoprotein [cytosol] | several | - | - | -
draw_prot_P49675 | 31.9136 prot_pool [peroxisome] → prot_P49675 [extracellular] | several | - | STAR | -
(No3) | pmet_HMR_1924 [cytosol] + 9.67867e-06 prot_P49675 [extracellular] → cholesterol-STAR [cytosol] | several | - | - | -
draw_prot_P49753 | 53.2181 prot_pool [peroxisome] → prot_P49753 [extracellular] | several | - | ACOT2 | -
(No2) | pmet_HMR_0249 [cytosol] + 0.0146199 prot_P49753 [extracellular] → ATP [cytosol] + CoA [cytosol] + stearate [cytosol] | several | - | - | -
(No2) | 0.0146199 prot_P49753 [extracellular] + pmet_HMR_2957 [endoplasmic reticulum] → ATP [endoplasmic reticulum] + CoA [endoplasmic reticulum] + stearate [endoplasmic reticulum] | several | - | - | -
(No2) | 0.00750751 prot_P49753 [extracellular] + pmet_HMR_0709 [peroxisome] → CoA [peroxisome] + palmitate [peroxisome] | several | - | - | -
(No7) | 8.41751e-07 prot_P49753 [extracellular] + pmet_HMR_1065 [cytosol] → 9,10-epoxy-(6Z,12Z)-octadecadienoic acid [cytosol] + acetyl-CoA [cytosol] + AMP [cytosol] + H2O2 [cytosol] + NADH [cytosol] + PPi [cytosol] | several | - | - | -
(No7) | 8.41751e-07 prot_P49753 [extracellular] + pmet_HMR_1067 [cytosol] → 5,6-epoxy-(8Z)-tetradecenoic acid [cytosol] + acetyl-CoA [cytosol] + AMP [cytosol] + H2O2 [cytosol] + NADH [cytosol] + PPi [cytosol] | several | - | - | -
(No7) | 8.41751e-07 prot_P49753 [extracellular] + pmet_HMR_1068 [cytosol] → 12,13-epoxy-(6Z,9Z)-octadecadienoic acid [cytosol] + acetyl-CoA [cytosol] + AMP [cytosol] + H2O2 [cytosol] + NADH [cytosol] + PPi [cytosol] | several | - | - | -
(No7) | 8.41751e-07 prot_P49753 [extracellular] + pmet_HMR_1070 [cytosol] → 8,9-epoxy-(5Z)-tetradecenoic acid [cytosol] + acetyl-CoA [cytosol] + AMP [cytosol] + H2O2 [cytosol] + NADH [cytosol] + PPi [cytosol] | several | - | - | -
(No2) | 8.41751e-07 prot_P49753 [extracellular] + pmet_HMR_3015 [peroxisome] → arachidonate [peroxisome] + CoA [peroxisome] | several | - | - | -
(No2) | 8.41751e-07 prot_P49753 [extracellular] + pmet_HMR_1170 [mitochondria] → 3-oxo-10(R)-hydroxy-octadeca-(6E,8E,12Z)-trienoate [mitochondria] + CoA [mitochondria] | several | - | - | -
(No2) | 8.41751e-07 prot_P49753 [extracellular] + pmet_HMR_1171 [peroxisome] → 3-oxo-10(R)-hydroxy-octadeca-(6E,8E,12Z)-trienoate [peroxisome] + CoA [peroxisome] | several | - | - | -
(No2) | 8.41751e-07 prot_P49753 [extracellular] + pmet_HMR_1212 [mitochondria] → 3-oxo-10(S)-hydroxy-octadeca-(6E,8E,12Z)-trienoate [mitochondria] + CoA [mitochondria] | several | - | - | -
(No2) | 8.41751e-07 prot_P49753 [extracellular] + pmet_HMR_1213 [peroxisome] → 3-oxo-10(S)-hydroxy-octadeca-(6E,8E,12Z)-trienoate [peroxisome] + CoA [peroxisome] | several | - | - | -
(No2) | 8.41751e-07 prot_P49753 [extracellular] + pmet_HMR_1261 [mitochondria] → CoA [mitochondria] + omega-carboxy-trinor-LTB4 [mitochondria] | several | - | - | -
(No2) | 8.41751e-07 prot_P49753 [extracellular] + pmet_HMR_1262 [peroxisome] → CoA [peroxisome] + omega-carboxy-trinor-LTB4 [peroxisome] | several | - | - | -
(No2) | 8.41751e-07 prot_P49753 [extracellular] + pmet_HMR_1278 [mitochondria] → 3(S),10(R)-OH-octadeca-6-trans-4,12-cis-trienoate [mitochondria] + CoA [mitochondria] | several | - | - | -
(No2) | 8.41751e-07 prot_P49753 [extracellular] + pmet_HMR_1279 [peroxisome] → 3(S),10(R)-OH-octadeca-6-trans-4,12-cis-trienoate [peroxisome] + CoA [peroxisome] | several | - | - | -
(No2) | 8.41751e-07 prot_P49753 [extracellular] + pmet_HMR_1295 [peroxisome] → H2O [peroxisome] + omega-COOH-dinor-LTE4-CoA [peroxisome] | several | - | - | -
(No2) | 8.41751e-07 prot_P49753 [extracellular] + pmet_HMR_1304 [peroxisome] → (13E)-tetranor-16-carboxy-LTE4 [peroxisome] + CoA [peroxisome] | several | - | - | -
(No2) | 8.41751e-07 prot_P49753 [extracellular] + pmet_HMR_0154 [cytosol] → CoA [cytosol] + propanoate [cytosol] | several | - | - | -
(No2) | 2.74213e-05 prot_P49753 [extracellular] + pmet_HMR_0189 [cytosol] → CoA [cytosol] + lauric acid [cytosol] | several | - | - | -
(No2) | 8.41751e-07 prot_P49753 [extracellular] + pmet_HMR_0193 [cytosol] → CoA [cytosol] + tridecylic acid [cytosol] | several | - | - | -
(No2) | 8.41751e-07 prot_P49753 [extracellular] + pmet_HMR_0197 [cytosol] → CoA [cytosol] + myristic acid [cytosol] | several | - | - | -
(No2) | 8.41751e-07 prot_P49753 [extracellular] + pmet_HMR_0201 [cytosol] → (9E)-tetradecenoic acid [cytosol] + CoA [cytosol] | several | - | - | -
(No2) | 8.41751e-07 prot_P49753 [extracellular] + pmet_HMR_0206 [cytosol] → (7Z)-tetradecenoic acid [cytosol] + CoA [cytosol] | several | - | - | -
(No2) | 8.41751e-07 prot_P49753 [extracellular] + pmet_HMR_0210 [cytosol] → CoA [cytosol] + physeteric acid [cytosol] | several | - | - | -
(No2) | 8.41751e-07 prot_P49753 [extracellular] + pmet_HMR_0214 [cytosol] → CoA [cytosol] + pentadecylic acid [cytosol] | several | - | - | -
(No2) | 0.00750751 prot_P49753 [extracellular] + pmet_HMR_0223 [cytosol] → CoA [cytosol] + palmitate [cytosol] | several | - | - | -
(No2) | 8.41751e-07 prot_P49753 [extracellular] + pmet_HMR_0230 [cytosol] → CoA [cytosol] + palmitolate [cytosol] | several | - | - | -
(No2) | 8.41751e-07 prot_P49753 [extracellular] + pmet_HMR_0234 [cytosol] → 7-palmitoleic acid [cytosol] + CoA [cytosol] | several | - | - | -
(No2) | 8.41751e-07 prot_P49753 [extracellular] + pmet_HMR_0238 [cytosol] → CoA [cytosol] + margaric acid [cytosol] | several | - | - | -
(No2) | 8.41751e-07 prot_P49753 [extracellular] + pmet_HMR_0242 [cytosol] → (10Z)-heptadecenoic acid [cytosol] + CoA [cytosol] | several | - | - | -
(No2) | 8.41751e-07 prot_P49753 [extracellular] + pmet_HMR_0246 [cytosol] → 9-heptadecylenic acid [cytosol] + CoA [cytosol] | several | - | - | -
(No2) | 0.0146199 prot_P49753 [extracellular] + pmet_HMR_0250 [cytosol] → CoA [cytosol] + stearate [cytosol] | several | - | - | -
(No2) | 8.41751e-07 prot_P49753 [extracellular] + pmet_HMR_0256 [cytosol] → (13Z)-octadecenoic acid [cytosol] + CoA [cytosol] | several | - | - | -
(No2) | 8.41751e-07 prot_P49753 [extracellular] + pmet_HMR_0260 [cytosol] → cis-vaccenic acid [cytosol] + CoA [cytosol] | several | - | - | -
(No2) | 8.41751e-07 prot_P49753 [extracellular] + pmet_HMR_0264 [cytosol] → CoA [cytosol] + oleate [cytosol] | several | - | - | -
(No2) | 8.41751e-07 prot_P49753 [extracellular] + pmet_HMR_0268 [cytosol] → CoA [cytosol] + elaidate [cytosol] | several | - | - | -
(No2) | 8.41751e-07 prot_P49753 [extracellular] + pmet_HMR_0272 [cytosol] → (7Z)-octadecenoic acid [cytosol] + CoA [cytosol] | several | - | - | -
(No2) | 8.41751e-07 prot_P49753 [extracellular] + pmet_HMR_0276 [cytosol] → (6Z,9Z)-octadecadienoic acid [cytosol] + CoA [cytosol] | several | - | - | -
(No2) | 8.41751e-07 prot_P49753 [extracellular] + pmet_HMR_0280 [cytosol] → CoA [cytosol] + nonadecylic acid [cytosol] | several | - | - | -
(No2) | 8.41751e-07 prot_P49753 [extracellular] + pmet_HMR_0284 [cytosol] → CoA [cytosol] + eicosanoate [cytosol] | several | - | - | -
(No2) | 8.41751e-07 prot_P49753 [extracellular] + pmet_HMR_0290 [cytosol] → (13Z)-eicosenoic acid [cytosol] + CoA [cytosol] | several | - | - | -
(No2) | 8.41751e-07 prot_P49753 [extracellular] + pmet_HMR_0294 [cytosol] → cis-gondoic acid [cytosol] + CoA [cytosol] | several | - | - | -
(No2) | 8.41751e-07 prot_P49753 [extracellular] + pmet_HMR_0298 [cytosol] → 9-eicosenoic acid [cytosol] + CoA [cytosol] | several | - | - | -
(No2) | 8.41751e-07 prot_P49753 [extracellular] + pmet_HMR_0302 [cytosol] → 8,11-eicosadienoic acid [cytosol] + CoA [cytosol] | several | - | - | -
(No2) | 8.41751e-07 prot_P49753 [extracellular] + pmet_HMR_0306 [cytosol] → CoA [cytosol] + mead acid [cytosol] | several | - | - | -
(No2) | 8.41751e-07 prot_P49753 [extracellular] + pmet_HMR_0310 [cytosol] → CoA [cytosol] + henicosanoic acid [cytosol] | several | - | - | -
(No2) | 8.41751e-07 prot_P49753 [extracellular] + pmet_HMR_0314 [cytosol] → behenic acid [cytosol] + CoA [cytosol] | several | - | - | -
(No2) | 8.41751e-07 prot_P49753 [extracellular] + pmet_HMR_0320 [cytosol] → cis-erucic acid [cytosol] + CoA [cytosol] | several | - | - | -
(No2) | 8.41751e-07 prot_P49753 [extracellular] + pmet_HMR_0324 [cytosol] → cis-cetoleic acid [cytosol] + CoA [cytosol] | several | - | - | -
draw_prot_P49759 | 57.2901 prot_pool [peroxisome] → prot_P49759 [extracellular] | several | - | CLK1 | -
(No3) | pmet_HMR_7617 [cytosol] + 5.29101e-05 prot_P49759 [extracellular] → tyrosine-phosphate [cytosol] + ADP [cytosol] | several | - | - | -
(No9) | 5.29101e-05 prot_P49759 [extracellular] + pmet_HMR_9577 [cytosol] → ADP [cytosol] + phosphoprotein [cytosol] | several | - | - | -
draw_prot_P49760 | 60.0897 prot_pool [peroxisome] → prot_P49760 [extracellular] | several | - | CLK2 | -
(No54) | pmet_HMR_7617 [cytosol] + 5.29101e-05 prot_P49760 [extracellular] → tyrosine-phosphate [cytosol] + ADP [cytosol] | several | - | - | -
(No236) | 5.29101e-05 prot_P49760 [extracellular] + pmet_HMR_9577 [cytosol] → ADP [cytosol] + phosphoprotein [cytosol] | several | - | - | -
draw_prot_P49842 | 40.9157 prot_pool [peroxisome] → prot_P49842 [extracellular] | several | - | STK19 | -
(No264) | pmet_HMR_9577 [cytosol] + 1.73611 prot_P49842 [extracellular] → ADP [cytosol] + phosphoprotein [cytosol] | several | - | - | -
draw_prot_P49895 | 28.9241 prot_pool [peroxisome] → prot_P49895 [extracellular] | several | - | DIO1 | -
(No1) | 3,3-diiodo-L-thyronine [endoplasmic reticulum] + iodide [endoplasmic reticulum] + NADP+ [endoplasmic reticulum] + 2.68817 prot_P49895 [extracellular] → NADPH [endoplasmic reticulum] + triiodothyronine [endoplasmic reticulum] | several | - | DIO1 | -
(No1) | iodide [endoplasmic reticulum] + NADP+ [endoplasmic reticulum] + triiodothyronine [endoplasmic reticulum] + 2.68817 prot_P49895 [extracellular] → NADPH [endoplasmic reticulum] + thyroxine [endoplasmic reticulum] | several | - | DIO1 | -
(reversible) (No1) | NADPH [endoplasmic reticulum] + thyroxine [endoplasmic reticulum] + 2.68817 prot_P49895 [extracellular] → iodide [endoplasmic reticulum] + NADP+ [endoplasmic reticulum] + triiodothyronine [endoplasmic reticulum] | several | - | DIO1 | -
(No1) | 3,3-diiodo-L-thyronine [endoplasmic reticulum] + iodide [endoplasmic reticulum] + NADP+ [endoplasmic reticulum] + 2.68817 prot_P49895 [extracellular] → NADPH [endoplasmic reticulum] + reverse triiodthyronine [endoplasmic reticulum] | several | - | DIO1 | -
(reversible) (No1) | NADPH [endoplasmic reticulum] + reverse triiodthyronine [endoplasmic reticulum] + 2.68817 prot_P49895 [extracellular] → 3,3-diiodo-L-thyronine [endoplasmic reticulum] + iodide [endoplasmic reticulum] + NADP+ [endoplasmic reticulum] | several | - | DIO1 | -
(No1) | 3,5-diiodo-L-thyronine [endoplasmic reticulum] + iodide [endoplasmic reticulum] + NADP+ [endoplasmic reticulum] + 2.68817 prot_P49895 [extracellular] → NADPH [endoplasmic reticulum] + triiodothyronine [endoplasmic reticulum] | several | - | DIO1 | -
(reversible) (No1) | NADPH [endoplasmic reticulum] + triiodothyronine [endoplasmic reticulum] + 2.68817 prot_P49895 [extracellular] → 3,3-diiodo-L-thyronine [endoplasmic reticulum] + iodide [endoplasmic reticulum] + NADP+ [endoplasmic reticulum] | several | - | DIO1 | -
(reversible) (No1) | 3-monoiodo-L-thyronine [endoplasmic reticulum] + iodide [endoplasmic reticulum] + NADP+ [endoplasmic reticulum] + 2.68817 prot_P49895 [extracellular] → 3,5-diiodo-L-thyronine [endoplasmic reticulum] + NADPH [endoplasmic reticulum] | several | - | DIO1 | -
(No1) | 3,5-diiodo-L-thyronine [endoplasmic reticulum] + NADPH [endoplasmic reticulum] + 2.68817 prot_P49895 [extracellular] → 3-monoiodo-L-thyronine [endoplasmic reticulum] + iodide [endoplasmic reticulum] + NADP+ [endoplasmic reticulum] | several | - | DIO1 | -
(reversible) (No1) | NADPH [endoplasmic reticulum] + triiodothyronine [endoplasmic reticulum] + 2.68817 prot_P49895 [extracellular] → 3,5-diiodo-L-thyronine [endoplasmic reticulum] + iodide [endoplasmic reticulum] + NADP+ [endoplasmic reticulum] | several | - | DIO1 | -
draw_prot_P49961 | 57.9637 prot_pool [peroxisome] → prot_P49961 [extracellular] | several | - | ENTPD1 | -
(No2) | pmet_HMR_3998 [cytosol] + 3.5935e-06 prot_P49961 [extracellular] → AMP [cytosol] + Pi [cytosol] | several | - | - | -
(No2) | 3.43359e-06 prot_P49961 [extracellular] + pmet_HMR_4059 [endoplasmic reticulum] → Pi [endoplasmic reticulum] + UMP [endoplasmic reticulum] | several | - | - | -
(No76) | 3.5935e-06 prot_P49961 [extracellular] + pmet_HMR_6916 [mitochondria] → ATP [mitochondria] + 4 H+ [mitochondria] + H2O [mitochondria] | several | - | - | -
draw_prot_P50747 | 80.7593 prot_pool [peroxisome] → prot_P50747 [extracellular] | several | - | HLCS | -
draw_prot_P51530 | 120.414 prot_pool [peroxisome] → prot_P51530 [extracellular] | several | - | DNA2 | -
(No77) | pmet_HMR_6916 [mitochondria] + 8.16993e-06 prot_P51530 [extracellular] → ATP [mitochondria] + 4 H+ [mitochondria] + H2O [mitochondria] | several | - | - | -
draw_prot_P51606 | 48.8306 prot_pool [peroxisome] → prot_P51606 [extracellular] | several | - | RENBP | -
draw_prot_P51617 | 76.5364 prot_pool [peroxisome] → prot_P51617 [extracellular] | several | - | IRAK1 | -
(No250) | pmet_HMR_9577 [cytosol] + 1.73611 prot_P51617 [extracellular] → ADP [cytosol] + phosphoprotein [cytosol] | several | - | - | -
draw_prot_P51689 | 64.8593 prot_pool [peroxisome] → prot_P51689 [extracellular] | several | - | ARSD | -
(No1) | pmet_HMR_2038 [cytosol] + 1.65344e-05 prot_P51689 [extracellular] → estrone [cytosol] + sulfate [cytosol] | several | - | - | -
(No1) | 1.65344e-05 prot_P51689 [extracellular] + pmet_HMR_0790 [lysosome] → D-galactosyl-N-acylsphingosine [lysosome] + sulfate [lysosome] | several | - | - | -
draw_prot_P51828 | 120.307 prot_pool [peroxisome] → prot_P51828 [extracellular] | several | - | ADCY7 | -
(No1) | pmet_HMR_4000 [cytosol] + 8.16993e-06 prot_P51828 [extracellular] → cAMP [cytosol] + PPi [cytosol] | several | - | - | -
(No1) | 8.16993e-06 prot_P51828 [extracellular] + pmet_HMR_4022 [cytosol] → cGMP [cytosol] + PPi [cytosol] | several | - | - | -
draw_prot_P51955 | 51.763 prot_pool [peroxisome] → prot_P51955 [extracellular] | several | - | NEK2 | -
(No108) | pmet_HMR_9577 [cytosol] + 1.73611 prot_P51955 [extracellular] → ADP [cytosol] + phosphoprotein [cytosol] | several | - | - | -
draw_prot_P51957 | 94.5964 prot_pool [peroxisome] → prot_P51957 [extracellular] | several | - | NEK4 | -
(No100) | pmet_HMR_9577 [cytosol] + 1.73611 prot_P51957 [extracellular] → ADP [cytosol] + phosphoprotein [cytosol] | several | - | - | -
draw_prot_P52824 | 101.154 prot_pool [peroxisome] → prot_P52824 [extracellular] | several | - | DGKQ | -
(No4) | pmet_HMR_0604 [cytosol] + 1.20773e-05 prot_P52824 [extracellular] → ADP [cytosol] + phosphatidate-LD-TAG pool [cytosol] | several | - | - | -
draw_prot_P52849 | 100.874 prot_pool [peroxisome] → prot_P52849 [extracellular] | several | - | NDST2 | -
(No8) | pmet_HMR_6829 [cytosol] + 8.81135e-05 prot_P52849 [extracellular] → 3,3-diiodo-L-thyronine-4-O-sulfate [cytosol] + PAP [cytosol] | several | - | - | -
(No2) | 8.81135e-05 prot_P52849 [extracellular] + pmet_HMR_7216 [Golgi apparatus] → 4 acetate [Golgi apparatus] + heparan sulfate, precursor 10 [Golgi apparatus] + 4 PAP [Golgi apparatus] | several | - | - | -
draw_prot_P53355 | 160.045 prot_pool [peroxisome] → prot_P53355 [extracellular] | several | - | DAPK1 | -
(No256) | pmet_HMR_9577 [cytosol] + 1.73611 prot_P53355 [extracellular] → ADP [cytosol] + phosphoprotein [cytosol] | several | - | - | -
draw_prot_P53667 | 72.5845 prot_pool [peroxisome] → prot_P53667 [extracellular] | several | - | LIMK1 | -
(No78) | pmet_HMR_9577 [cytosol] + 1.73611 prot_P53667 [extracellular] → ADP [cytosol] + phosphoprotein [cytosol] | several | - | - | -
draw_prot_P53671 | 72.2314 prot_pool [peroxisome] → prot_P53671 [extracellular] | several | - | LIMK2 | -
(No246) | pmet_HMR_9577 [cytosol] + 1.73611 prot_P53671 [extracellular] → ADP [cytosol] + phosphoprotein [cytosol] | several | - | - | -
draw_prot_P53778 | 41.9398 prot_pool [peroxisome] → prot_P53778 [extracellular] | several | - | MAPK12 | -
(No253) | pmet_HMR_9577 [cytosol] + 0.000283447 prot_P53778 [extracellular] → ADP [cytosol] + phosphoprotein [cytosol] | several | - | - | -
draw_prot_P53803 | 7.00414 prot_pool [peroxisome] → prot_P53803 [extracellular] | several | - | POLR2K | -
(No24) | pmet_HMR_7161 [cytosol] + 9.27644e-07 prot_P53803 [extracellular] → PPi [cytosol] + RNA [cytosol] | several | - | - | -
draw_prot_P53816 | 17.9365 prot_pool [peroxisome] → prot_P53816 [extracellular] | several | - | PLA2G16 | -
(No5) | pmet_HMR_5254 [lysosome] + 0.000252525 prot_P53816 [extracellular] → 2-lysolecithin pool [lysosome] + fatty acid-LD-PC pool [lysosome] | several | - | - | -
(No5) | 0.000252525 prot_P53816 [extracellular] + pmet_HMR_0630 [cytosol] → 2-lysolecithin pool [cytosol] + fatty acid-LD-PC pool [cytosol] | several | - | - | -
(No5) | 0.000252525 prot_P53816 [extracellular] + pmet_HMR_0643 [cytosol] → 1-acyl-PE pool [cytosol] + fatty acid-LD-PE pool [cytosol] | several | - | - | -
(No5) | 0.000252525 prot_P53816 [extracellular] + pmet_HMR_7603 [cytosol] → 1-(1-alkenyl)-sn-glycero-3-phosphoethanolamine [cytosol] + fatty acid-LD-TG2 pool [cytosol] | several | - | - | -
(No5) | 0.000252525 prot_P53816 [extracellular] + pmet_HMR_7615 [cytosol] → 1-organyl-2-lyso-sn-glycero-3-phosphocholine [cytosol] + fatty acid-LD-TG2 pool [cytosol] | several | - | - | -
draw_prot_P54132 | 158.999 prot_pool [peroxisome] → prot_P54132 [extracellular] | several | - | BLM | -
(No132) | pmet_HMR_6916 [mitochondria] + 8.16993e-06 prot_P54132 [extracellular] → ATP [mitochondria] + 4 H+ [mitochondria] + H2O [mitochondria] | several | - | - | -
draw_prot_P55058 | 54.7391 prot_pool [peroxisome] → prot_P55058 [extracellular] | several | - | PLTP | -
(No5) | pmet_HMR_0030 [cytosol] + 6.61376e-11 prot_P55058 [extracellular] → activation-ppara [nucleus] | several | - | - | -
draw_prot_P55809 | 56.1571 prot_pool [peroxisome] → prot_P55809 [extracellular] | several | - | OXCT1 | -
draw_prot_P56134 | 10.9177 prot_pool [peroxisome] → prot_P56134 [extracellular] | several | - | ATP5J2 | -
(No139) | pmet_HMR_6916 [mitochondria] + 1.16713e-06 prot_P56134 [extracellular] → ATP [mitochondria] + 4 H+ [mitochondria] + H2O [mitochondria] | several | - | - | -
draw_prot_P56282 | 59.5365 prot_pool [peroxisome] → prot_P56282 [extracellular] | several | - | POLE2 | -
(No7) | pmet_HMR_7160 [cytosol] + 0.00677507 prot_P56282 [extracellular] → DNA [cytosol] + PPi [cytosol] | several | - | - | -
draw_prot_P57054 | 18.059 prot_pool [peroxisome] → prot_P57054 [extracellular] | several | - | PIGP | -
(No6) | pmet_HMR_8379 [cytosol] + 0.000298686 prot_P57054 [extracellular] → N-acetyl-D-glucosaminylphosphatidylinositol [cytosol] + UDP [cytosol] | several | - | - | -
(No6) | 0.000298686 prot_P57054 [extracellular] + pmet_HMR_7185 [endoplasmic reticulum] → N-acetyl-D-glucosaminylphosphatidylinositol [endoplasmic reticulum] + UDP [endoplasmic reticulum] | several | - | - | -
draw_prot_P57058 | 79.6851 prot_pool [peroxisome] → prot_P57058 [extracellular] | several | - | HUNK | -
(No162) | pmet_HMR_9577 [cytosol] + 1.73611 prot_P57058 [extracellular] → ADP [cytosol] + phosphoprotein [cytosol] | several | - | - | -
draw_prot_P57078 | 91.6102 prot_pool [peroxisome] → prot_P57078 [extracellular] | several | - | RIPK4 | -
(No247) | pmet_HMR_9577 [cytosol] + 1.73611 prot_P57078 [extracellular] → ADP [cytosol] + phosphoprotein [cytosol] | several | - | - | -
draw_prot_P57740 | 106.373 prot_pool [peroxisome] → prot_P57740 [extracellular] | several | - | NUP107 | -
(No9) | pmet_HMR_7796 [cytosol] + 7.01459e-10 prot_P57740 [extracellular] → UTP [nucleus] | several | - | - | -
(reversible) (No9) | 7.01459e-10 prot_P57740 [extracellular] + pmet_HMR_7796_REV [nucleus] → UTP [cytosol] | several | - | - | -
draw_prot_P60323 | 18.8441 prot_pool [peroxisome] → prot_P60323 [extracellular] | several | - | NOS3 | -
draw_prot_P60484 | 47.1657 prot_pool [peroxisome] → prot_P60484 [extracellular] | several | - | PTEN | -
(No1) | H2O [nucleus] + phosphatidylinositol-3,4,5-trisphosphate [nucleus] + 1.07666e-06 prot_P60484 [extracellular] → phosphatidylinositol-4,5-bisphosphate [nucleus] + Pi [nucleus] | several | - | PTEN | -
(No1) | H2O [nucleus] + phosphatidylinositol-4,5-bisphosphate [nucleus] + 3.20513e-07 prot_Q9NQ66 [extracellular] → 1,2-diacylglycerol-LD-TAG pool [nucleus] + D-myo-inositol-1,4,5-trisphosphate [nucleus] | several | - | PLCB1 | -
(No1) | ATP [nucleus] + D-myo-inositol-1,4,5-trisphosphate [nucleus] + 0.000141186 prot_Q8NFU5 [extracellular] → 1D-myo-inositol-1,4,5,6-tetrakisphosphate [nucleus] + ADP [nucleus] | several | - | IPMK | -
(No1) | 1D-myo-inositol-1,4,5,6-tetrakisphosphate [nucleus] + ATP [nucleus] + 0.000141186 prot_Q8NFU5 [extracellular] → 1D-myo-inositol-1,3,4,5,6-pentakisphosphate [nucleus] + ADP [nucleus] | several | - | IPMK | -
(No1) | ATP [nucleus] + D-myo-inositol-1,4,5-trisphosphate [nucleus] + 0.000141186 prot_Q8NFU5 [extracellular] → 1D-myo-inositol-1,3,4,5-tetrakisphosphate [nucleus] + ADP [nucleus] | several | - | IPMK | -
(No1) | 1D-myo-inositol-1,3,4,5-tetrakisphosphate [nucleus] + ATP [nucleus] + 0.000141186 prot_Q8NFU5 [extracellular] → 1D-myo-inositol-1,3,4,5,6-pentakisphosphate [nucleus] + ADP [nucleus] | several | - | IPMK | -
draw_prot_P67775 | 35.5938 prot_pool [peroxisome] → prot_P67775 [extracellular] | several | - | PPP2CA | -
(No20) | pmet_HMR_9578 [cytosol] + 1.63399e-06 prot_P67775 [extracellular] → [protein] [cytosol] + Pi [cytosol] | several | - | - | -
draw_prot_P68402 | 25.569 prot_pool [peroxisome] → prot_P68402 [extracellular] | several | - | PAFAH1B2 | -
(No4) | pmet_HMR_7611 [cytosol] + 7.50751e-06 prot_P68402 [extracellular] → 1-organyl-2-lyso-sn-glycero-3-phosphocholine [cytosol] + acetate [cytosol] | several | - | - | -
(No4) | 7.50751e-06 prot_P68402 [extracellular] + pmet_HMR_8518 [cytosol] → 1-alkyl-2-lysoglycerol-3-phosphocholine [cytosol] + acetate [cytosol] | several | - | - | -
draw_prot_P78329 | 59.8531 prot_pool [peroxisome] → prot_P78329 [extracellular] | several | - | CYP4F2 | -
(No2) | pmet_HMR_2553 [cytosol] + 0.000606502 prot_P78329 [extracellular] → 20-hydroxy-LTB5 [cytosol] + H2O [cytosol] + NADP+ [cytosol] | several | - | - | -
(No2) | 0.000606502 prot_P78329 [extracellular] + pmet_HMR_2555 [endoplasmic reticulum] → 20-hydroxy-LTB5 [endoplasmic reticulum] + H2O [endoplasmic reticulum] + NADP+ [endoplasmic reticulum] | several | - | - | -
(No2) | 0.000606502 prot_P78329 [extracellular] + pmet_HMR_0969 [cytosol] → 20-hydroxy-5S-HETE [cytosol] + H2O [cytosol] + NADP+ [cytosol] | several | - | - | -
(No2) | 0.000606502 prot_P78329 [extracellular] + pmet_HMR_0981 [cytosol] → 5,12,20-TriHETE [cytosol] + H2O [cytosol] + NADP+ [cytosol] | several | - | - | -
(No2) | 0.000606502 prot_P78329 [extracellular] + pmet_HMR_1059 [cytosol] → 20-OH-hepoxilin A3 [cytosol] + H2O [cytosol] + NADP+ [cytosol] | several | - | - | -
(No2) | 0.000606502 prot_P78329 [extracellular] + pmet_HMR_1061 [endoplasmic reticulum] → 20-OH-hepoxilin A3 [endoplasmic reticulum] + H2O [endoplasmic reticulum] + NADP+ [endoplasmic reticulum] | several | - | - | -
(No2) | 0.000606502 prot_P78329 [extracellular] + pmet_HMR_1071 [cytosol] → 12,20-diHETE [cytosol] + H2O [cytosol] + NADP+ [cytosol] | several | - | - | -
(No2) | 0.000606502 prot_P78329 [extracellular] + pmet_HMR_1072 [endoplasmic reticulum] → 12,20-diHETE [endoplasmic reticulum] + H2O [endoplasmic reticulum] + NADP+ [endoplasmic reticulum] | several | - | - | -
(No2) | 0.000606502 prot_P78329 [extracellular] + pmet_HMR_1107 [cytosol] → 12-oxo-20-hydroxy-LTB4 [cytosol] + H2O [cytosol] + NADP+ [cytosol] | several | - | - | -
(No2) | 0.000606502 prot_P78329 [extracellular] + pmet_HMR_1108 [endoplasmic reticulum] → 12-oxo-20-hydroxy-LTB4 [endoplasmic reticulum] + H2O [endoplasmic reticulum] + NADP+ [endoplasmic reticulum] | several | - | - | -
(No2) | 0.000606502 prot_P78329 [extracellular] + pmet_HMR_1109 [cytosol] → 12-oxo-20-dihydroxy-LTB4 [cytosol] + H2O [cytosol] + NADP+ [cytosol] | several | - | - | -
(No2) | 0.000606502 prot_P78329 [extracellular] + pmet_HMR_1110 [endoplasmic reticulum] → 12-oxo-20-dihydroxy-LTB4 [endoplasmic reticulum] + H2O [endoplasmic reticulum] + NADP+ [endoplasmic reticulum] | several | - | - | -
(No2) | 0.000606502 prot_P78329 [extracellular] + pmet_HMR_1111 [cytosol] → 12-oxo-20-trihydroxy-LTB4 [cytosol] + H2O [cytosol] + NADP+ [cytosol] | several | - | - | -
(No2) | 0.000606502 prot_P78329 [extracellular] + pmet_HMR_1112 [endoplasmic reticulum] → 12-oxo-20-trihydroxy-LTB4 [endoplasmic reticulum] + H2O [endoplasmic reticulum] + NADP+ [endoplasmic reticulum] | several | - | - | -
(No2) | 0.000606502 prot_P78329 [extracellular] + pmet_HMR_1126 [cytosol] → 20-OH-LTB4 [cytosol] + H2O [cytosol] + NADP+ [cytosol] | several | - | - | -
(No2) | 0.000606502 prot_P78329 [extracellular] + pmet_HMR_1127 [mitochondria] → 20-OH-LTB4 [mitochondria] + H2O [mitochondria] + NADP+ [mitochondria] | several | - | - | -
(No2) | 0.000606502 prot_P78329 [extracellular] + pmet_HMR_1128 [endoplasmic reticulum] → 20-OH-LTB4 [endoplasmic reticulum] + H2O [endoplasmic reticulum] + NADP+ [endoplasmic reticulum] | several | - | - | -
(No2) | 0.000606502 prot_P78329 [extracellular] + pmet_HMR_1137 [cytosol] → 20-dihydroxy-LTB4 [cytosol] + H2O [cytosol] + NADP+ [cytosol] | several | - | - | -
(No2) | 0.000606502 prot_P78329 [extracellular] + pmet_HMR_1138 [endoplasmic reticulum] → 20-dihydroxy-LTB4 [endoplasmic reticulum] + H2O [endoplasmic reticulum] + NADP+ [endoplasmic reticulum] | several | - | - | -
(No2) | 0.000606502 prot_P78329 [extracellular] + pmet_HMR_1139 [cytosol] → 20-trihydroxy-LTB4 [cytosol] + H2O [cytosol] + NADP+ [cytosol] | several | - | - | -
(No2) | 0.000606502 prot_P78329 [extracellular] + pmet_HMR_1140 [endoplasmic reticulum] → 20-trihydroxy-LTB4 [endoplasmic reticulum] + H2O [endoplasmic reticulum] + NADP+ [endoplasmic reticulum] | several | - | - | -
(No2) | 0.000606502 prot_P78329 [extracellular] + pmet_HMR_1234 [cytosol] → 20-OH-10,11-dihydro-LTB4 [cytosol] + H2O [cytosol] + NADP+ [cytosol] | several | - | - | -
(No2) | 0.000606502 prot_P78329 [extracellular] + pmet_HMR_1235 [endoplasmic reticulum] → 20-OH-10,11-dihydro-LTB4 [endoplasmic reticulum] + H2O [endoplasmic reticulum] + NADP+ [endoplasmic reticulum] | several | - | - | -
(No2) | 0.000606502 prot_P78329 [extracellular] + pmet_HMR_1236 [cytosol] → 10,11-dihydro-20-dihydroxy-LTB4 [cytosol] + H2O [cytosol] + NADP+ [cytosol] | several | - | - | -
(No2) | 0.000606502 prot_P78329 [extracellular] + pmet_HMR_1237 [endoplasmic reticulum] → 10,11-dihydro-20-dihydroxy-LTB4 [endoplasmic reticulum] + H2O [endoplasmic reticulum] + NADP+ [endoplasmic reticulum] | several | - | - | -
(No2) | 0.000606502 prot_P78329 [extracellular] + pmet_HMR_1238 [cytosol] → 10,11-dihydro-20-trihydroxy-LTB4 [cytosol] + H2O [cytosol] + NADP+ [cytosol] | several | - | - | -
(No2) | 0.000606502 prot_P78329 [extracellular] + pmet_HMR_1239 [endoplasmic reticulum] → 10,11-dihydro-20-trihydroxy-LTB4 [endoplasmic reticulum] + H2O [endoplasmic reticulum] + NADP+ [endoplasmic reticulum] | several | - | - | -
(No2) | 0.000606502 prot_P78329 [extracellular] + pmet_HMR_6426 [cytosol] → 13-hydroxy-alpha-tocotrienol [cytosol] + H2O [cytosol] + NADP+ [cytosol] | several | - | - | -
(No2) | 0.000606502 prot_P78329 [extracellular] + pmet_HMR_6427 [endoplasmic reticulum] → 13-hydroxy-alpha-tocotrienol [endoplasmic reticulum] + H2O [endoplasmic reticulum] + NADP+ [endoplasmic reticulum] | several | - | - | -
(No2) | 0.000606502 prot_P78329 [extracellular] + pmet_HMR_6428 [cytosol] → 13-carboxy-alpha-tocotrienol [cytosol] + H+ [cytosol] + H2O [cytosol] + NADP+ [cytosol] | several | - | - | -
(No2) | 0.000606502 prot_P78329 [extracellular] + pmet_HMR_6429 [endoplasmic reticulum] → 13-carboxy-alpha-tocotrienol [endoplasmic reticulum] + H+ [endoplasmic reticulum] + H2O [endoplasmic reticulum] + NADP+ [endoplasmic reticulum] | several | - | - | -
(No2) | 0.000606502 prot_P78329 [extracellular] + pmet_HMR_6441 [cytosol] → 13-hydroxy-gamma-tocotrienol [cytosol] + H2O [cytosol] + NADP+ [cytosol] | several | - | - | -
(No2) | 0.000606502 prot_P78329 [extracellular] + pmet_HMR_6442 [endoplasmic reticulum] → 13-hydroxy-gamma-tocotrienol [endoplasmic reticulum] + H2O [endoplasmic reticulum] + NADP+ [endoplasmic reticulum] | several | - | - | -
(No2) | 0.000606502 prot_P78329 [extracellular] + pmet_HMR_6443 [cytosol] → 13-carboxy-gamma-tocotrienol [cytosol] + H+ [cytosol] + H2O [cytosol] + NADP+ [cytosol] | several | - | - | -
(No2) | 0.000606502 prot_P78329 [extracellular] + pmet_HMR_6444 [endoplasmic reticulum] → 13-carboxy-gamma-tocotrienol [endoplasmic reticulum] + H+ [endoplasmic reticulum] + H2O [endoplasmic reticulum] + NADP+ [endoplasmic reticulum] | several | - | - | -
(No2) | 0.000606502 prot_P78329 [extracellular] + pmet_HMR_6464 [cytosol] → 13-hydroxy-gamma-tocopherol [cytosol] + H2O [cytosol] + NADP+ [cytosol] | several | - | - | -
(No2) | 0.000606502 prot_P78329 [extracellular] + pmet_HMR_6465 [endoplasmic reticulum] → 13-hydroxy-gamma-tocopherol [endoplasmic reticulum] + H2O [endoplasmic reticulum] + NADP+ [endoplasmic reticulum] | several | - | - | -
(No2) | 0.000606502 prot_P78329 [extracellular] + pmet_HMR_6466 [cytosol] → 13-carboxy-gamma-tocopherol [cytosol] + H+ [cytosol] + H2O [cytosol] + NADP+ [cytosol] | several | - | - | -
(No2) | 0.000606502 prot_P78329 [extracellular] + pmet_HMR_6467 [endoplasmic reticulum] → 13-carboxy-gamma-tocopherol [endoplasmic reticulum] + H+ [endoplasmic reticulum] + H2O [endoplasmic reticulum] + NADP+ [endoplasmic reticulum] | several | - | - | -
(No2) | 0.000606502 prot_P78329 [extracellular] + pmet_HMR_6476 [cytosol] → 13-hydroxy-alpha-tocopherol [cytosol] + H2O [cytosol] + NADP+ [cytosol] | several | - | - | -
(No2) | 0.000606502 prot_P78329 [extracellular] + pmet_HMR_6477 [endoplasmic reticulum] → 13-hydroxy-alpha-tocopherol [endoplasmic reticulum] + H2O [endoplasmic reticulum] + NADP+ [endoplasmic reticulum] | several | - | - | -
(No2) | 0.000606502 prot_P78329 [extracellular] + pmet_HMR_6478 [cytosol] → 13-carboxy-alpha-tocopherol [cytosol] + H+ [cytosol] + H2O [cytosol] + NADP+ [cytosol] | several | - | - | -
(No2) | 0.000606502 prot_P78329 [extracellular] + pmet_HMR_6479 [endoplasmic reticulum] → 13-carboxy-alpha-tocopherol [endoplasmic reticulum] + H+ [endoplasmic reticulum] + H2O [endoplasmic reticulum] + NADP+ [endoplasmic reticulum] | several | - | - | -
draw_prot_P78368 | 47.4567 prot_pool [peroxisome] → prot_P78368 [extracellular] | several | - | CSNK1G2 | -
(No137) | pmet_HMR_9577 [cytosol] + 1.73611 prot_P78368 [extracellular] → ADP [cytosol] + phosphoprotein [cytosol] | several | - | - | -
(No4) | 0.000326797 prot_P78368 [extracellular] + pmet_HMR_0730 [cytosol] → ceramide pool [endoplasmic reticulum] | several | - | - | -
(reversible) (No4) | 0.000326797 prot_P78368 [extracellular] + pmet_HMR_0730_REV [endoplasmic reticulum] → ceramide pool [cytosol] | several | - | - | -

Subsystem: Transport